1321939.6 (emmamglass/PATHGENN): Purine metabolism
Organism: Helicobacter pylori UM037
54 reactions and 41 genes.
The model file names no subsystems; reactions are grouped by the subsystem or pathway that their identifiers have in BiGG, VMH, KEGG or MetaCyc, so a group may be only a fragment of its pathway.
Gene identifiers with a prefix, such as hpyi:K750_02360, appear to be sequence matches in KEGG and can belong to other species.

1. Phosphoribosylglycinamide Synthetase, EC 6.3.4.13
   Glycine + 5-Phosphoribosylamine + ATP -> Phosphate + GAR + ADP + H+  (cytosol)
   Genes: hpyi:K750_02360

2. 5'-Nucleotidase, EC 3.1.3.5
   AMP + H2O -> Adenosine + Phosphate  (cytosol)
   Genes: tnr:Thena_1171 or hpyi:K750_04295 or tki:TKV_c02870

3. Purine Nucleoside Phosphorylase, EC 2.4.2.1
   Phosphate + Adenosine <-> Adenine + Ribose 1-phosphate  (cytosol)
   Genes: hpyi:K750_02545 or ssg:Selsp_0827

4. Deoxyadenosine:orthophosphate ribosyltransferase, EC 2.4.2.1
   Adenine + deoxyribose-1-phosphate -> Phosphate + Deoxyadenosine  (cytosol)
   Genes: hpyi:K750_02545 or ssg:Selsp_0827

5. ADENPRIBOSYLTRAN-RXN, EC 2.4.2.7, 2.4.2.8
   PRPP + Adenine -> PPi + AMP + H+  (cytosol)
   Genes: syf:Synpcc7942_2454 or hpa:HPAG1_0551

6. Inosine:Phosphate Alpha-D-Ribosyltransferase, EC 2.4.2.1, 2.4.2.15
   HYXN + Ribose 1-phosphate -> Phosphate + Inosine  (cytosol)
   Genes: hpyi:K750_02545 or ssg:Selsp_0827

7. 5'-AMP nucleotidase, EC 3.1.3.5, 3.1.3.99
   IMP + H2O <-> Inosine + Phosphate  (cytosol)
   Genes: tnr:Thena_1171 or hpyi:K750_04295 or tki:TKV_c02870

8. Xanthosine:Orthophosphate Ribosyltransferase, EC 2.4.2.-, 2.4.2.1
   XAN + Ribose 1-phosphate -> Phosphate + Xanthosine  (cytosol)
   Genes: hpyi:K750_02545 or ssg:Selsp_0827

9. Purine Nucleoside Phosphorylase, EC 2.4.2.1, 2.4.2.15
   Guanine + Ribose 1-phosphate -> Phosphate + Guanosine  (cytosol)
   Genes: hpyi:K750_02545 or ssg:Selsp_0827

10. 5'-AMP nucleotidase, EC 3.1.3.5
   GMP + H2O <-> Guanosine + Phosphate  (cytosol)
   Genes: tnr:Thena_1171 or hpyi:K750_04295 or tki:TKV_c02870

11. 2'-Deoxyguanosine 5'-monophosphate phosphohydrolase, EC 3.1.3.5
   dGMP + H2O -> Deoxyguanosine + Phosphate  (cytosol)
   Genes: tnr:Thena_1171 or hpyi:K750_04295 or hsd:SD1D_2073 or tki:TKV_c02870

12. 2'-Deoxyadenosine 5'-monophosphate phosphohydrolase, EC 3.1.3.5
   dAMP + H2O -> Deoxyadenosine + Phosphate  (cytosol)
   Genes: tnr:Thena_1171 or hpyi:K750_04295 or hsd:SD1D_2073 or tki:TKV_c02870

13. 3.6.4.9-RXN, EC 3.6.1.15, 3.6.1.3, 3.6.1.5
   H2O + ATP -> ADP + Phosphate + H+  (cytosol)
   Genes: hpyi:K750_01005 or ddt:AAY81_02065 or hpyi:K750_03445 or mmet:MCMEM_1767

14. 2'-Deoxyguanosine 5'-diphosphate:oxidized-thioredoxin, EC 1.17.4.1
   GDP + trdrd <-> dGDP + H2O + trdox  (cytosol)
   Genes: hpyi:K750_05690 or hpyi:K750_07050

15. Dgmp Phosphotransferase, EC 2.7.4.12, 2.7.4.8
   ATP + H+ + dGMP <-> ADP + dGDP  (cytosol)
   Genes: hpyi:K750_03185

16. Dgdp Phosphotransferase, EC 2.7.4.6
   ATP + dGDP <-> dGTP + ADP  (cytosol)
   Genes: hpa:HPAG1_0192

17. 2'-Deoxyadenosine 5'-diphosphate:oxidized-thioredoxin, EC 1.17.4.1
   ADP + trdrd <-> dADP + H2O + trdox  (cytosol)
   Genes: hpyi:K750_05690 or hpyi:K750_07050

18. Dadp Phosphotransferase, EC 2.7.4.6
   ATP + dADP <-> dATP + ADP  (cytosol)
   Genes: hpa:HPAG1_0192

19. Atp:Damp Phosphotransferase, EC 2.7.4.11, 2.7.4.3
   ATP + H+ + dAMP <-> ADP + dADP  (cytosol)
   Genes: hpyi:K750_05385

20. Sulfate Adenylyltransferase, EC 2.7.7.4
   PPi + APS -> ATP + Sulfate  (cytosol)
   Genes: pmob:HG718_01310 or aol:S58_11700 or ccoi:YSU_00810 or ahu:A6A40_03165 or fla:SY85_11130 or bra:BRADO1063

21. Adenylylsulfate Kinase, EC 2.7.1.25
   ATP + APS <-> ADP + 3-phosphoadenylylsulfate + H+  (cytosol)
   Genes: pmob:HG718_01310 or aol:S58_11700 or ahu:A6A40_03165 or bra:BRADO1063

22. Allantoinase, EC 3.5.2.5
   (S)-(+)-allantoin + H2O -> Allantoate + H+  (cytosol)
   Genes: elq:Ga0102493_11601

23. Adenylate Cyclase, Nucleus, EC 4.6.1.1
   ATP -> cAMP + PPi + H+  (cytosol)
   Genes: lep:Lepto7376_4199 or oni:Osc7112_4342

24. Adenosine 3',5'-Phosphate 5'-Nucleotidohydrolase, Nucleus, EC 3.1.4.17, 3.1.4.53
   H2O + cAMP -> AMP + H+  (cytosol)
   Genes: nga:Ngar_c25140

25. Guanylate Cyclase, Nucleus, EC 4.6.1.1, 4.6.1.2
   GTP -> cGMP + PPi + H+  (cytosol)
   Genes: lep:Lepto7376_4199 or oni:Osc7112_4342

26. Adp-Ribose Pyrophosphatase, EC 3.6.1.-, 3.6.1.13, 3.6.1.21
   ADPribose + H2O -> ribose-5-phosphate + AMP + 2 H+  (cytosol)
   Genes: ndo:DDD_3093

27. APS:ATP adenylyltransferase, EC 2.7.7.53
   ATP + APS -> AppppA + Sulfate + H+  (cytosol)
   Genes: hpyi:K750_06160 or trl:A3L10_05800

28. ADP:ATP adenylyltransferase, EC 2.7.7.53
   ATP + ADP -> Phosphate + H+ + AppppA  (cytosol)
   Genes: hpyi:K750_06160 or trl:A3L10_05800

29. Deoxyguanosine:orthophosphate ribosyltransferase, EC 2.4.2.1, 2.4.2.4
   deoxyribose-1-phosphate + Guanine -> Phosphate + Deoxyguanosine  (cytosol)
   Genes: hpyi:K750_02545 or ssg:Selsp_0827

30. Deoxyinosine:orthophosphate ribosyltransferase, EC 2.4.2.1, 2.4.2.4
   HYXN + deoxyribose-1-phosphate -> Deoxyinosine + Phosphate  (cytosol)
   Genes: hpyi:K750_02545 or ssg:Selsp_0827

31. ATP:IDP phosphotransferase, EC 2.7.4.6
   IDP + ATP <-> ITP + ADP  (cytosol)
   Genes: hpa:HPAG1_0192

32. ATP:ADP phosphatransferase
   ->
   Genes: hpa:HPAG1_0192 Closed in the default model.

33. Gdp Phosphotransferase, EC 2.7.4.6
   ATP + GDP <-> ADP + GTP  (cytosol)
   Genes: hpa:HPAG1_0192

34. Atp:Didp Phosphotransferase, EC 2.7.4.6
   dIDP + ATP <-> dITP + ADP  (cytosol)
   Genes: hpa:HPAG1_0192

35. Xmp:Pyrophosphate Phosphoribosyltransferase, EC 2.4.2.22, 2.4.2.8
   PRPP + XAN -> PPi + H+ + XMP  (cytosol)
   Genes: hpyi:K750_06130

36. Xanthosine 5'-Phosphate Phosphohydrolase, EC 3.1.3.5
   XMP + H2O -> Xanthosine + Phosphate  (cytosol)
   Genes: tnr:Thena_1171 or hpyi:K750_04295 or tki:TKV_c02870

37. Gmp Synthetase, EC 6.3.4.1, 6.3.5.2
   ATP + NH3 + XMP -> PPi + AMP + 3 H+ + GMP  (cytosol)
   Genes: hpyi:K750_06800

38. Guanylate Kinase, EC 2.7.4.8
   ATP + H+ + GMP <-> ADP + GDP  (cytosol)
   Genes: hpyi:K750_03185

39. Inosine-5'-Phosphate:Nadp+ Oxidoreductase (Aminating), EC 1.6.6.8, 1.7.1.7
   NADPH + 2 H+ + GMP -> NADP + NH3 + IMP  (cytosol)
   Genes: hpyi:K750_04675

40. ADENYLOSUCCINATE-SYNTHASE-RXN, EC 6.3.4.4
   GTP + L-Aspartate + IMP -> Adenylosuccinate + Phosphate + GDP + 2 H+  (cytosol)
   Genes: hpyi:K750_07220

41. 6-N-(1,2-dicarboxyethyl)AMP AMP-lyase, EC 4.3.2.2
   Adenylosuccinate <-> AMP + Fumarate  (cytosol)
   Genes: hpyi:K750_07160

42. 6-N-(1,2-Dicarboxyethyl)Amp Amp-Lyase, EC 4.3.2.2
   SAICAR <-> Fumarate + AICAR  (cytosol)
   Genes: hpyi:K750_07160

43. IMP dehydrogenase, EC 1.1.1.205
   H2O + NAD + IMP <-> NADH + H+ + XMP  (cytosol)
   Genes: hpyi:K750_04790

44. GMP synthase, EC 6.3.5.2
   H2O + ATP + L-Glutamine + XMP -> PPi + AMP + L-Glutamate + 3 H+ + GMP  (cytosol)
   Genes: hpyi:K750_06800

45. Diphosphate 5-Phospho-Alpha-D-Ribosyltransferase, EC 2.4.2.22, 2.4.2.7, 2.4.2.8
   PRPP + Guanine -> PPi + H+ + GMP  (cytosol)
   Genes: hpyi:K750_06130 or syf:Synpcc7942_2454 or hpa:HPAG1_0551

46. 1-(5'-Phosphoribosyl)-5-Amino-4-Imidazolecarboxamide:Pyrophosphate Phosphoribosyltransferase, EC 2.4.2.7
   5-Amino-4-imidazolecarboxyamide + PRPP -> AICAR + PPi + H+  (cytosol)
   Genes: syf:Synpcc7942_2454 or hpa:HPAG1_0551

47. Gtp Diphosphokinase, EC 2.7.6.5
   ATP + GTP <-> AMP + 2 H+ + Guanosine 5'-triphosphate,3'-diphosphate  (cytosol)
   Genes: hpyi:K750_06385

48. Guanosine-5'-Triphosphate,3'-Diphosphate Pyrophosphatase, EC 3.6.1.11, 3.6.1.40
   Guanosine 5'-triphosphate,3'-diphosphate + H2O -> Guanosine 3',5'-bis(diphosphate) + Phosphate + H+  (cytosol)
   Genes: hpyi:K750_08855 or hpm:HPSJM_01505

49. Guanosine-3',5'-bis(diphosphate) 3'-pyrophosphohydrolase, EC 3.1.7.2
   H2O + Guanosine 3',5'-bis(diphosphate) -> PPi + GDP  (cytosol)
   Genes: hpyi:K750_06385

50. Adenylokinase, EC 2.7.4.3
   ATP + AMP + H+ <-> 2 ADP  (cytosol)
   Genes: hpyi:K750_05385

51. 2',3'-Cyclic GMP 3'-nucleotidohydrolase, EC 3.1.4.16
   2',3'-Cyclic GMP + H2O <-> Gp + H+  (cytosol)
   Genes: tki:TKV_c02870 or hpyi:K750_09465

52. 3'-nucleotidase (GMP), EC 3.1.3.6
   H2O + Gp -> Phosphate + Guanosine  (cytosol)
   Genes: tki:TKV_c02870 or hpyi:K750_09465

53. 2',3'-Cyclic AMP 3'-nucleotidohydrolase, EC 3.1.4.16
   2',3'-Cyclic AMP + H2O <-> 3'-AMP + H+  (cytosol)
   Genes: tki:TKV_c02870 or hpyi:K750_09465

54. 3'-Adenosine monophosphate phosphohydrolase, EC 3.1.3.6
   H2O + 3'-AMP -> Phosphate + Adenosine  (cytosol)
   Genes: tki:TKV_c02870 or hpyi:K750_09465